One subsystem of AGORA2 Escherichia coli TW10509, a genome-scale metabolic model of Escherichia coli TW10509, version 2.01: 10 reactions and 9 genes.

reaction | equation | compartment | EC | gene rule | PMID
acetyl-CoA C-acyltransferase (butanoyl-CoA) (r) | Acetyl-CoA + Butanoyl-CoA <-> 3-Oxohexanoyl-CoA + CoA | cytosol | 2.3.1.16 | (ERFG_RS01365 or ERFG_RS19645 or ERFG_RS19065 or ERFG_RS15270) or (ERFG_RS19645 or ERFG_RS19065 or ERFG_RS15270 or ERFG_RS22200 or ERFG_RS01365) | -
acetyl-CoA C-acyltransferase (hexanoyl-CoA) (r) | Acetyl-CoA + Hexanoyl-CoA (n-C6:0CoA) <-> 3-Oxooctanoyl-CoA + CoA | cytosol | 2.3.1.16 | ERFG_RS01365 or ERFG_RS19065 or ERFG_RS19645 or ERFG_RS15270 | -
acetyl-CoA C-acyltransferase (octanoyl-CoA) (r) | Acetyl-CoA + Octanoyl-CoA (n-C8:0CoA) <-> 3-Oxodecanoyl-CoA + CoA | cytosol | 2.3.1.16 | ERFG_RS01365 or ERFG_RS15270 or ERFG_RS19065 or ERFG_RS19645 | -
acetyl-CoA C-acyltransferase (decanoyl-CoA) (r) | Acetyl-CoA + Decanoyl-CoA (n-C10:0CoA) <-> 3-Oxododecanoyl-CoA + CoA | cytosol | 2.3.1.16 | ERFG_RS15270 or ERFG_RS19645 or ERFG_RS19065 or ERFG_RS01365 | -
acetyl-CoA C-acyltransferase (dodecanoyl-CoA) (r) | Acetyl-CoA + Dodecanoyl-CoA (n-C12:0CoA) <-> 3-Oxotetradecanoyl-CoA + CoA | cytosol | 2.3.1.16 | ERFG_RS15270 or ERFG_RS19065 or ERFG_RS19645 or ERFG_RS01365 | -
acetyl-CoA C-acyltransferase (tetradecanoyl-CoA) (r) | Acetyl-CoA + Tetradecanoyl-CoA (n-C14:0CoA) <-> 3-oxopalmitoyl-CoA(4-) + CoA | cytosol | 2.3.1.16 | ERFG_RS01365 or ERFG_RS15270 or ERFG_RS19645 or ERFG_RS19065 | -
Acetyl Coenzyme A Acp Transacylase | acyl carrier protein + Acetyl-CoA <-> Acetyl-ACP + CoA | cytosol | 2.3.1.38 | ERFG_RS13135 and ERFG_RS13155 | -
Butyrobetainyl-CoA conversion to crotonobetainyl-CoA | gamma-butyrobetainyl-CoA + NAD+ <-> crotonobetainyl-CoA + H+ + NADH | cytosol | - | - | -
crotonobetainyl-CoA: carnitine CoA transferase | L-Carnitine + crotonobetainyl-CoA <-> L-Carnitinyl-CoA + crotonobetaine | cytosol | 2.8.3.21 | ERFG_RS07750 | -
Malonyl Coenzyme A-Acp Transacylase | acyl carrier protein + Malonyl-CoA <-> CoA + Malonyl-[acyl-carrier protein] | cytosol | 2.3.1.85 | ERFG_RS13140 | -

Subsystem: Fatty acid oxidation